Pathway: beta-Alanine metabolism - Achromobacter sp. PD1
KEGG pathway acpd00410
Organism: Achromobacter sp. PD1 (Prokaryotes > Bacteria > Betaproteobacteria > Achromobacter)
The steps and any description are KEGG's general ones. This genome's genes are matched to them by orthology.
Only part of this genome's gene assignments is listed here.
Class: Metabolism > Metabolism of other amino acids

Reactions
- Propenoyl-CoA <=> 3-Hydroxypropionyl-CoA. 3-Hydroxypropionyl-CoA <=> Propenoyl-CoA + H2O (R03045, EC 4.2.1.17). Catalysed by enoyl-CoA hydratase: ACM1PE_27100.
- beta-Alanine => Pantothenate. ATP + (R)-Pantoate + beta-Alanine <=> AMP + Diphosphate + Pantothenate (R02473, EC 6.3.2.1). Catalysed by pantoate--beta-alanine ligase: panC (ACM1PE_26135).
- L-Aspartate => beta-Alanine. L-Aspartate <=> beta-Alanine + CO2 (R00489, EC 4.1.1.11). Catalysed by aspartate 1-decarboxylase: panD (ACM1PE_06235).
